Cardiolipin Biosynthesis CL(16:0/18:2(9Z,12Z)/22:5(4Z,7Z,10Z,13Z,16Z)/16:0) (SMP0027293, PW028170)

Organism: Homo sapiens
Category: Metabolic

Description:
Cardiolipin (CL) is an important component of the inner mitochondrial membrane where it constitutes about 20% of the total lipid composition. It is essential for the optimal function of numerous enzymes that are involved in mitochondrial energy metabolism. (Wikipedia) Cardiolipin biosynthesis occurs mainly in the mitochondria, but there also exists an alternative synthesis route for CDP-diacylglycerol that takes place in the endoplasmic reticulum. This second route may supplement this pathway. All membrane-localized enzymes are coloured dark green in the image. First, dihydroxyacetone phosphate (or glycerone phosphate) from glycolysis is used by the cytosolic enzyme glycerol-3-phosphate dehydrogenase [NAD(+)] to synthesize sn-glycerol 3-phosphate. Second, the mitochondrial outer membrane enzyme glycerol-3-phosphate acyltransferase esterifies an acyl-group to the sn-1 position of sn-glycerol 3-phosphate to form 1-acyl-sn-glycerol 3-phosphate (lysophosphatidic acid or LPA). Third, the enzyme 1-acyl-sn-glycerol-3-phosphate acyltransferase converts LPA into phosphatidic acid (PA or 1,2-diacyl-sn-glycerol 3-phosphate) by esterifying an acyl-group to the sn-2 position of the glycerol backbone. PA is then transferred to the inner mitochondrial membrane to continue cardiolipin synthesis. Fourth, magnesium-dependent phosphatidate cytidylyltransferase catalyzes the conversion of PA into CDP-diacylglycerol. Fifth, CDP-diacylglycerol--glycerol-3-phosphate 3-phosphatidyltransferase synthesizes phosphatidylglycerophosphate (PGP). Sixth, phosphatidylglycerophosphatase and protein-tyrosine phosphatase dephosphorylates PGP to form phosphatidylglycerol (PG). Last, cardiolipin synthase catalyzes the synthesis of cardiolipin by transferring a phosphatidyl group from a second CDP-diacylglycerol to PG. It requires a divalent metal cation cofactor.

Proteins:
Phosphatidate cytidylyltransferase 2 (CDS2, O95674); Cardiolipin synthase (CRLS1, Q9UJA2); CDP-diacylglycerol--glycerol-3-phosphate 3-phosphatidyltransferase, mitochondrial (PGS1, Q32NB8); Glycerol-3-phosphate acyltransferase 1, mitochondrial (GPAM, Q9HCL2); Glycerol-3-phosphate dehydrogenase [NAD(+)], cytoplasmic (GPD1, P21695); Phosphatidylglycerophosphatase and protein-tyrosine phosphatase 1 (PTPMT1, Q8WUK0); 1-acyl-sn-glycerol-3-phosphate acyltransferase epsilon (AGPAT5, Q9NUQ2)

Metabolites:
CDP-DG(16:0/18:2(9Z,12Z)); CDP-DG(22:5(4Z,7Z,10Z,13Z,16Z)/16:0); CL(16:0/18:2(9Z,12Z)/22:5(4Z,7Z,10Z,13Z,16Z)/16:0); Coenzyme A; Cytidine monophosphate; Cytidine triphosphate; Dihydroxyacetone phosphate; Glycerol 3-phosphate; Hydrogen Ion; LPA(16:0/0:0); Linoleoyl-CoA; NAD; NADH; PA(16:0/18:2(9Z,12Z)); PG(16:0/18:2(9Z,12Z)); PGP(16:0/18:2(9Z,12Z)); Palmityl-CoA; Phosphate; Pyrophosphate; Water

Reactions:
1. NADH + Dihydroxyacetone phosphate + Hydrogen Ion => NAD + Glycerol 3-phosphate; catalysed by Glycerol-3-phosphate dehydrogenase [NAD(+)], cytoplasmic (GPD1)
2. Palmityl-CoA + Glycerol 3-phosphate => Coenzyme A + LPA(16:0/0:0); catalysed by Glycerol-3-phosphate acyltransferase 1, mitochondrial (GPAM)
3. Linoleoyl-CoA + LPA(16:0/0:0) => Coenzyme A + PA(16:0/18:2(9Z,12Z)); catalysed by 1-acyl-sn-glycerol-3-phosphate acyltransferase epsilon (AGPAT5)
4. Cytidine triphosphate + PA(16:0/18:2(9Z,12Z)) => CDP-DG(16:0/18:2(9Z,12Z)) + Pyrophosphate; catalysed by Phosphatidate cytidylyltransferase 2 (CDS2); EC 2.7.7.41
5. CDP-DG(16:0/18:2(9Z,12Z)) + Glycerol 3-phosphate => Cytidine monophosphate + PGP(16:0/18:2(9Z,12Z)); catalysed by CDP-diacylglycerol--glycerol-3-phosphate 3-phosphatidyltransferase, mitochondrial (PGS1); EC 2.7.8.5
6. Water + PGP(16:0/18:2(9Z,12Z)) => PG(16:0/18:2(9Z,12Z)) + Phosphate; catalysed by Phosphatidylglycerophosphatase and protein-tyrosine phosphatase 1 (PTPMT1)
7. PG(16:0/18:2(9Z,12Z)) + CDP-DG(22:5(4Z,7Z,10Z,13Z,16Z)/16:0) => Cytidine monophosphate + CL(16:0/18:2(9Z,12Z)/22:5(4Z,7Z,10Z,13Z,16Z)/16:0); catalysed by Cardiolipin synthase (CRLS1)

Linked pathways:
Glycolysis via Dihydroxyacetone phosphate

References:
PMID 16678169, PMID 21173190, PMID 22409430, PMID 18238778, PMID 16460752, PMID 24549054, PMID 7772607, PMID 14702039, PMID 17974005